SRR9275195.asm1 (Gibbons-Lab/2021_microbiome_course_data): Nicotinate and nicotinamide metabolism
Organism: an organism or community that the file does not name
3 reactions and 2 genes.
The model file names no subsystems; reactions are grouped by the subsystem or pathway that their identifiers have in BiGG, VMH, KEGG or MetaCyc, so a group may be only a fragment of its pathway.

- L-Aspartate + NAD+ => 2 H+ + Iminoaspartate + NADH in the cytosol. L-aspartate oxidase (EC 1.4.1.21), encoded by k141_3_66.
- L-Aspartate + NADP+ => 2 H+ + Iminoaspartate + NADPH in the cytosol. L-aspartate oxidase (EC 1.4.1.21), encoded by k141_3_66.
- H+ + Nicotinate + 5-Phospho-alpha-D-ribose 1-diphosphate <=> Nicotinate D-ribonucleotide + Diphosphate in the cytosol. NAPRTase (rev) (EC 2.4.2.11), encoded by k141_43_81.

Genes: k141_3_66, k141_43_81